AGORA2 Streptococcus mutans TCI 234: Arginine and proline metabolism
Organism: Streptococcus mutans TCI 234
23 reactions and 28 genes.

1. 5-deoxyadenosine nuclosidase
   5-Deoxyadenosine + Water -> 5-deoxyribose + Adenine  (cytosol)

2. acetylornithine transaminase, EC 2.6.1.11
   N(2)-acetyl-L-ornithine + 2-Oxoglutarate <-> 2-acetamido-5-oxopentanoate + L-glutamate  (cytosol)
   Genes: I6L88_RS05805 or KAI_RS0102960

3. glutamate 5-kinase, EC 2.7.2.11
   ATP + L-glutamate -> ADP + L-Glutamate 5-phosphate  (cytosol)
   Genes: proB or KAI_RS0101960

4. Glutamate-5-semialdehyde dehydrogenase, reversible, EC 1.2.1.41
   L-Glutamate 5-phosphate + proton + Nicotinamide adenine dinucleotide phosphate - reduced <-> L-Glutamate 5-semialdehyde + Nicotinamide adenine dinucleotide phosphate + hydrogenphosphate  (cytosol)
   Genes: KAI_RS0101965

5. ornithine transacetylase, EC 2.3.1.35
   N(2)-acetyl-L-ornithine + L-glutamate <-> N-acetyl-L-glutamate(2-) + Ornithine  (cytosol)
   Genes: KAI_RS0102950

6. acetylglutamate kinase, EC 2.7.2.8
   N-acetyl-L-glutamate(2-) + ATP -> N-acetyl-L-gamma-glutamyl phosphate(3-) + ADP  (cytosol)
   Genes: (KAI_RS0102955 or WP_002264207.1) or (WP_002264207.1 or KAI_RS0102955)

7. L-Arginine:glycine amidinotransferase
   4-Aminobutanoate + L-arginine <-> 4-Guanidinobutanoate + Ornithine  (cytosol)
   Genes: KAI_RS0102160

8. Adenosylmethionine Decarboxylase, EC 4.1.1.50
   S-Adenosyl-L-methionine + proton -> S-Adenosylmethioninamine + Carbon dioxide  (cytosol)

9. Agmantine deiminase, EC 3.5.3.12
   agmatinium(2+) + Water -> N-Carbamoylputrescine + Ammonium  (cytosol)
   Genes: WP_002262731.1 or KAI_RS0101115

10. amidase, EC 3.5.1.4
   4-Guanidinobutanamide + Water -> 4-Guanidinobutanoate + Ammonium  (cytosol)
   Genes: KAI_RS0108345

11. amidase, EC 3.5.1.4
   Water + 2-Phenylacetamide -> Ammonium + phenylacetate  (cytosol)
   Genes: KAI_RS0108345

12. amidase, EC 3.5.1.4
   Acetamide + Water -> Acetate + Ammonium  (cytosol)
   Genes: KAI_RS0108345

13. amidase, EC 3.5.1.4
   Acrylamide + Water -> acrylate + Ammonium  (cytosol)
   Genes: KAI_RS0108345

14. Carbamate kinase, EC 2.7.2.2
   ATP + Carbon dioxide + Ammonium <-> ADP + Carbamoyl phosphate + 2 proton  (cytosol)
   Genes: KAI_RS0101120 or arcC

15. N-acetylornithine carbamoyltransferase, EC 2.1.3.9
   N(2)-acetyl-L-ornithine + Carbamoyl phosphate -> N-Acetyl-L-citrulline + hydrogenphosphate  (cytosol)
   Genes: WP_002280495.1 or KAI_RS0101235

16. L-Erythro-4-Hydroxyglutamate:2-Oxoglutarate Aminotransferase, EC 2.6.1.1
   2-Oxoglutarate + erythro-4-hydroxy-L-glutamate(1-) -> 4-hydroxy-2-oxoglutarate(2-) + L-glutamate  (cytosol)
   Genes: KAI_RS0103575 or KAI_RS0102830 or WP_019319191.1 or KAI_RS0105775

17. gamma-glutamyl-gamma aminobutyric acid dehydrogenase, EC 1.2.1.-
   gamma-glutamyl-gamma-butyraldehyde + Water + Nicotinamide adenine dinucleotide phosphate <-> gamma-glutamyl-gamma aminobutyric acid + 2 proton + Nicotinamide adenine dinucleotide phosphate - reduced  (cytosol)
   Genes: WP_019319141.1 or KAI_RS0104330

18. Gamma-glutamyl-gamma aminobutyric acid dehydrogenase, NAD, EC 1.2.1.-
   gamma-glutamyl-gamma-butyraldehyde + Water + Nicotinamide adenine dinucleotide <-> gamma-glutamyl-gamma aminobutyric acid + 2 proton + Nicotinamide adenine dinucleotide - reduced  (cytosol)
   Genes: WP_019319141.1 or KAI_RS0104330

19. methylthioadenosine nucleosidase, EC 3.2.2.16
   5-Methylthioadenosine + Water -> 5-Methylthio-D-ribose + Adenine  (cytosol)
   Genes: KAI_RS0107120 and KAI_RS0107120

20. L-ProlineNADP+ 5-oxidoreductase, EC 1.5.1.2
   Nicotinamide adenine dinucleotide phosphate + L-proline <-> 1-Pyrroline-5-carboxylate + 2 proton + Nicotinamide adenine dinucleotide phosphate - reduced  (cytosol)
   Genes: KAI_RS0108515 or WP_002263447.1

21. L-ProlineNAD+ 5-Oxidoreductase, EC 1.5.1.2, 1.5.99.8
   Nicotinamide adenine dinucleotide + L-proline -> 1-Pyrroline-5-carboxylate + 2 proton + Nicotinamide adenine dinucleotide - reduced  (cytosol)
   Genes: WP_002263447.1 or KAI_RS0108515

22. Spermidine:putrescine 4-aminobutyltransferase
   Putrescine + Spermidine <-> trimethylenediaminium + Homospermidine  (cytosol)
   Genes: (WP_019319246.1 or KAI_RS0107330) or WP_029208248.1

23. Putrescine:putrescine 4-aminobutyltransferase (ammonia-forming)
   2 Putrescine <-> Homospermidine + Ammonium  (cytosol)
   Genes: WP_019319246.1 or KAI_RS0107330